1307444.5 (emmamglass/PATHGENN): Fructose and mannose metabolism
Organism: Fusobacterium hwasookii ChDC F300
5 reactions and 8 genes.
The model file names no subsystems; reactions are grouped by the subsystem or pathway that their identifiers have in BiGG, VMH, KEGG or MetaCyc, so a group may be only a fragment of its pathway.
Gene identifiers with a prefix, such as fnu:FN1491, appear to be sequence matches in KEGG and can belong to other species.

reaction | equation | compartment | EC | gene rule | PMID
Protein-N(pai)-phosphohistidine:sugar N(pai)-phosphotransferase | D-Fructose + Protein N-pros-phosphohistidine <=> Protein histidine + D-fructose-1-phosphate | cytosol | 2.7.1.69 | fnu:FN1491 or proc:Ptc2401_00376 or fhw:RN87_04580 | -
D-Fructose 1-phosphate D-glyceraldehyde-3-phosphate-lyase | D-fructose-1-phosphate <=> Glycerone-phosphate + D-Glyceraldehyde | cytosol | 4.1.2.13 | fhw:RN87_10330 | -
Fructose-1-Phosphate Kinase | ATP + D-fructose-1-phosphate <=> ADP + H+ + D-fructose-1,6-bisphosphate | cytosol | 2.7.1.56 | fhw:RN87_04585 | -
Protein-N(pai)-phosphohistidine:sugar N(pai)-phosphotransferase | D-Mannitol + Protein N-pros-phosphohistidine <=> 1-O-phosphonato-D-mannitol + Protein histidine | cytosol | 2.7.1.69 | dat:HRM2_08670 | -
D-Allose-6-Phosphate Aldose-Ketose-Isomerase | D-Allose 6-phosphate <=> Allulose 6-phosphate | cytosol | 5.3.1.- | fnt:HMPREF0405_01351 or pcay:FRD00_24375 | -